Lactobacillus plantarum strain HFC8 (Tjmoutinho/Lactobacillus): Glycolysis / Gluconeogenesis
Organism: Lactiplantibacillus plantarum
23 reactions and 42 genes.
The model file names no subsystems; reactions are grouped by the subsystem or pathway that their identifiers have in BiGG, VMH, KEGG or MetaCyc, so a group may be only a fragment of its pathway.

- ATP + Oxaloacetate -> ADP + CO2 + Phosphoenolpyruvate in the cytosol. ATP:oxaloacetate carboxy-lyase (transphosphorylating;phosphoenolpyruvate-forming) (EC 4.1.1.49), encoded by 1590_._154_._peg_._1708.
- Oxaloacetate + ITP <-> CO2 + Phosphoenolpyruvate + IDP in the cytosol. ITP:oxaloacetate carboxy-lyase (adding ITP; phosphoenolpyruvate-forming) (EC 4.1.1.32), encoded by 1590_._154_._peg_._155.
- ATP + Pyruvate <-> ADP + Phosphoenolpyruvate + H+ in the cytosol. ATP:pyruvate 2-O-phosphotransferase (EC 2.7.1.40), encoded by 1590_._154_._peg_._409.
- 2-Phospho-D-glycerate <-> H2O + Phosphoenolpyruvate in the cytosol. 2-phospho-D-glycerate hydro-lyase (phosphoenolpyruvate-forming) (EC 4.2.1.11), encoded by 1590_._154_._peg_._2481 or 1590_._154_._peg_._431 or 1590_._154_._peg_._433.
- H2O + Salicin-6P -> beta-D-Glucose 6-phosphate + Saligenin in the cytosol. Salicin 6-phosphate glucohydrolase (EC 3.2.1.86), encoded by (1590_._154_._peg_._1193 or 1590_._154_._peg_._1194 or 1590_._154_._peg_._1400 or 1590_._154_._peg_._1773 or 1590_._154_._peg_._2235 or 1590_._154_._peg_._2590 or 1590_._154_._peg_._3031) or (1590_._154_._peg_._1193 or 1590_._154_._peg_._1194 or 1590_._154_._peg_._1400 or 1590_._154_._peg_._1773 or 1590_._154_._peg_._2235 or 1590_._154_._peg_._2590 or 1590_._154_._peg_._3031).
- beta-D-Glucose 6-phosphate <-> D-fructose-6-phosphate in the cytosol. beta-D-Glucose 6-phosphate ketol-isomerase (EC 5.3.1.9), encoded by 1590_._154_._peg_._968.
- ATP + beta-D-Glucose <-> ADP + H+ + beta-D-Glucose 6-phosphate in the cytosol. ATP:beta-D-glucose 6-phosphotransferase (EC 2.7.1.1, 2.7.1.2), encoded by 1590_._154_._peg_._118.
- D-glucose-6-phosphate <-> beta-D-Glucose 6-phosphate in the cytosol. alpha-D-Glucose 6-phosphate ketol-isomerase (EC 5.1.3.15, 5.3.1.9), encoded by 1590_._154_._peg_._968.
- NAD + Phosphate + Glyceraldehyde3-phosphate <-> NADH + H+ + 1,3-Bisphospho-D-glycerate in the cytosol. D-Glyceraldehyde-3-phosphate:NAD+ oxidoreductase(phosphorylating) (EC 1.2.1.12, 1.2.1.59), encoded by 1590_._154_._peg_._2478.
- ATP + 3-Phosphoglycerate <-> ADP + 1,3-Bisphospho-D-glycerate in the cytosol. ATP:3-phospho-D-glycerate 1-phosphotransferase (EC 2.7.2.3), encoded by 1590_._154_._peg_._2479.
- Oxaloacetate + GTP -> CO2 + GDP + Phosphoenolpyruvate in the cytosol. GTP:oxaloacetate carboxy-lyase (adding GTP;phosphoenolpyruvate-forming) (EC 4.1.1.32), encoded by 1590_._154_._peg_._155.
- NAD + L-Lactate <-> NADH + Pyruvate + H+ in the cytosol. (S)-Lactate:NAD+ oxidoreductase (EC 1.1.1.27), encoded by (1590_._154_._peg_._2178 or 1590_._154_._peg_._2309 or 1590_._154_._peg_._2757 or 1590_._154_._peg_._2852 or 1590_._154_._peg_._816) or (1590_._154_._peg_._2178 or 1590_._154_._peg_._2309 or 1590_._154_._peg_._2757 or 1590_._154_._peg_._2852 or 1590_._154_._peg_._816).
- Pyruvate + TPP + H+ -> CO2 + 2-Hydroxyethyl-ThPP in the cytosol. pyruvate:thiamin diphosphate acetaldehydetransferase (decarboxylating) (EC 1.2.4.1, 2.2.1.6, 4.1.1.1), encoded by 1590_._154_._peg_._2680 or (1590_._154_._peg_._642 and 1590_._154_._peg_._643).
- Lipoamide + 2-Hydroxyethyl-ThPP <-> TPP + S-Acetyldihydrolipoamide in the cytosol. 2-(alpha-Hydroxyethyl)thiamine diphosphate:lipoamide (EC 1.2.4.1), encoded by 1590_._154_._peg_._642 and 1590_._154_._peg_._643.
- Acetyl-CoA + Dihydrolipoamide <-> CoA + S-Acetyldihydrolipoamide in the cytosol. acetyl-CoA:enzyme N6-(dihydrolipoyl)lysine S-acetyltransferase (EC 2.3.1.12), encoded by 1590_._154_._peg_._641.
- Glyceraldehyde3-phosphate <-> Glycerone-phosphate in the cytosol. D-glyceraldehyde-3-phosphate aldose-ketose-isomerase (EC 5.3.1.1), encoded by 1590_._154_._peg_._2480.
- 2 H+ + 2 Glucose-1-phosphate <-> D-Glucose + alpha-D-glucose-1,6-biphosphate in the cytosol. D-Glucose-1-phosphate:D-glucose-1-phosphate 6-phosphotransferase (EC 2.7.1.41), encoded by 1590_._154_._peg_._2064.
- D-Glucose <-> beta-D-Glucose in the cytosol. D-glucose 1-epimerase (EC 5.1.3.3), encoded by 1590_._154_._peg_._1754 or 1590_._154_._peg_._2514.
- H2O + Arbutin-6P -> Quinol + beta-D-Glucose 6-phosphate in the cytosol. Arbutin 6-phosphate glucohydrolase (EC 3.2.1.86), encoded by (1590_._154_._peg_._1193 or 1590_._154_._peg_._1194 or 1590_._154_._peg_._1400 or 1590_._154_._peg_._1773 or 1590_._154_._peg_._2235 or 1590_._154_._peg_._2590 or 1590_._154_._peg_._3031) or (1590_._154_._peg_._1193 or 1590_._154_._peg_._1194 or 1590_._154_._peg_._1400 or 1590_._154_._peg_._1773 or 1590_._154_._peg_._2235 or 1590_._154_._peg_._2590 or 1590_._154_._peg_._3031).
- 2-Phospho-D-glycerate <-> 3-Phosphoglycerate in the cytosol. 2-Phospho-D-glycerate 2,3-phosphomutase (EC 5.4.2.1, 5.4.2.11, 5.4.2.12), encoded by 1590_._154_._peg_._1479 or 1590_._154_._peg_._1491 or 1590_._154_._peg_._2361.
- NAD + Ethanol <-> NADH + H+ + Acetaldehyde in the cytosol. Ethanol:NAD+ oxidoreductase (EC 1.1.1.1, 1.1.1.71), encoded by (1590_._154_._peg_._1278 or 1590_._154_._peg_._1426 or 1590_._154_._peg_._1815 or 1590_._154_._peg_._198 or 1590_._154_._peg_._2150) or (1590_._154_._peg_._1278 or 1590_._154_._peg_._1426 or 1590_._154_._peg_._1815 or 1590_._154_._peg_._198 or 1590_._154_._peg_._2150).
- H2O + NAD + Acetaldehyde -> NADH + Acetate + 2 H+ in the cytosol. Acetaldehyde:NAD+ oxidoreductase (EC 1.2.1.3, 1.2.1.5), encoded by 1590_._154_._peg_._1877.
- Glucose-1-phosphate <-> D-glucose-6-phosphate in the cytosol. alpha-D-Glucose 1-phosphate 1,6-phosphomutase (EC 5.4.2.2, 5.4.2.5), encoded by 1590_._154_._peg_._2455 or (1590_._154_._peg_._1864 or 1590_._154_._peg_._1895).

Genes: 1590_._154_._peg_._1708, 1590_._154_._peg_._642, 1590_._154_._peg_._643, 1590_._154_._peg_._155, 1590_._154_._peg_._409, 1590_._154_._peg_._1193, 1590_._154_._peg_._1194, 1590_._154_._peg_._1400, 1590_._154_._peg_._1773, 1590_._154_._peg_._2235, 1590_._154_._peg_._2590, 1590_._154_._peg_._3031, 1590_._154_._peg_._2478, 1590_._154_._peg_._1877, 1590_._154_._peg_._968, 1590_._154_._peg_._2178, 1590_._154_._peg_._2309, 1590_._154_._peg_._2757, 1590_._154_._peg_._2852, 1590_._154_._peg_._816, 1590_._154_._peg_._2480, 1590_._154_._peg_._641, 1590_._154_._peg_._118, 1590_._154_._peg_._2064, 1590_._154_._peg_._2479, 1590_._154_._peg_._1479, 1590_._154_._peg_._1491, 1590_._154_._peg_._2361, 1590_._154_._peg_._1278, 1590_._154_._peg_._1426, 1590_._154_._peg_._1815, 1590_._154_._peg_._198, 1590_._154_._peg_._2150, 1590_._154_._peg_._2680, 1590_._154_._peg_._2481, 1590_._154_._peg_._431, 1590_._154_._peg_._433, 1590_._154_._peg_._2455, 1590_._154_._peg_._1864, 1590_._154_._peg_._1895, 1590_._154_._peg_._1754, 1590_._154_._peg_._2514